Bacterial secretion system - Diaphorobacter sp. MNS-0
KEGG pathway dim03070
Organism: Diaphorobacter sp. MNS-0 (Prokaryotes > Bacteria > Betaproteobacteria > Diaphorobacter)
Projected from a reference pathway through KEGG orthologs, so not all of it need apply to this organism.
Only part of this genome's gene assignments is listed here.
Class: Environmental Information Processing > Membrane transport

Genes
  gspD (K2L43_03555): general secretion pathway protein D [K02453]
  tadA (K2L43_03550): general secretion pathway protein E [K02454; EC 7.4.2.8]
  tadA (K2L43_14685): general secretion pathway protein E [K02454; EC 7.4.2.8]
  gspF (K2L43_03535): general secretion pathway protein F [K02455]
  gspG (K2L43_03595): general secretion pathway protein G [K02456]
  gspI (K2L43_03585): general secretion pathway protein I [K02458]
  gspK (K2L43_03575): general secretion pathway protein K [K02460]
  secA (K2L43_04145): preprotein translocase subunit SecA [K03070; EC 7.4.2.8]
  secB (K2L43_15105): preprotein translocase subunit SecB [K03071]
  secE (K2L43_17225): preprotein translocase subunit SecE [K03073]
  secF (K2L43_17795): preprotein translocase subunit SecF [K03074]
  secG (K2L43_04920): preprotein translocase subunit SecG [K03075]
  secY (K2L43_02190): preprotein translocase subunit SecY [K03076]
  ffh (K2L43_15810): signal recognition particle subunit SRP54 [K03106; EC 3.6.5.4]
  ftsY (K2L43_15195): fused signal recognition particle receptor [K03110]
  tatA (K2L43_04065): sec-independent protein translocase protein TatA [K03116]
  tatB (K2L43_04070): sec-independent protein translocase protein TatB [K03117]
  tatC (K2L43_04075): sec-independent protein translocase protein TatC [K03118]
  yajC (K2L43_17805): preprotein translocase subunit YajC [K03210]
  yidC (K2L43_18480): YidC/Oxa1 family membrane protein insertase [K03217]
